AGORA2 Escherichia coli KTE138: Ubiquinone and other terpenoid-quinone biosynthesis
Organism: Escherichia coli KTE138
29 reactions and 18 genes.

1. oxidoreductase (2OMMBOX), EC 1.14.13.-
   2-Octaprenyl-3-methyl-6-methoxy-1,4-benzoquinone + Nicotinamide adenine dinucleotide phosphate - reduced + O2 => Water + Nicotinamide adenine dinucleotide phosphate + 2-Octaprenyl-3-methyl-5-hydroxy-6-methoxy-1,4-benzoquinone  (cytosol)
   Genes: 1169388.3.656_16.peg
   MetaNetX MNXR60025

2. 3-demethylubiquinone-9 3-o-methyltransferase (DMQMT2), EC 2.1.1.64
   S-Adenosyl-L-methionine + 2-Octaprenyl-3-methyl-5-hydroxy-6-methoxy-1,4-benzoquinone <=> S-Adenosyl-L-homocysteine + Ubiquinone-8  (cytosol)
   Genes: 1169388.3.2276_11.peg or 1169388.3.2276_11.peg
   MetaNetX MNXR85363

3. S-adenosylmethione,2-demthylmenaquinone methyltransferase (menaquinone 7) (AMMQT72)
   S-Adenosyl-L-homocysteine + Menaquinol 7 + Nicotinamide adenine dinucleotide phosphate => 2-Demethylmenaquinone 7 + S-Adenosyl-L-methionine + Nicotinamide adenine dinucleotide phosphate - reduced  (cytosol)
   MetaNetX MNXR93929

4. 1,4-dihydroxy-2-naphthoate polyprenyltransferase (DHNAOT7), EC 2.5.1.74
   2-Demethylmenaquinone 7 + Carbon dioxide + Nicotinamide adenine dinucleotide - reduced + Diphosphate => 1,4-Dihydroxy-2-naphthoate + all-trans-Heptaprenyl diphosphate + Nicotinamide adenine dinucleotide  (cytosol)
   MetaNetX MNXR79883

5. 1,4-dihydroxy-2-naphthoate octaprenyltransferase (EC 2.5.1.74) (DHNAOPT)
   1,4-Dihydroxy-2-naphthoate + Phytyl diphosphate <=> Carbon dioxide + Demethylphylloquinone + proton + Diphosphate  (cytosol)
   Genes: WP_001307494.1
   MetaNetX MNXR74896

6. 1,4-dihydroxy-2-naphthoate octaprenyltransferase (DHNAOT)
   1,4-Dihydroxy-2-naphthoate + all-trans-Octaprenyl diphosphate => 2-Demethylmenaquinone 8 + Carbon dioxide + proton + Diphosphate  (cytosol)
   Genes: 1169388.3.4026.peg

7. S-adenosylmethione:2-demthylmenaquinone methyltransferase (menaquinone 8) (AMMQT8r)
   2-Demethylmenaquinone 8 + S-Adenosyl-L-methionine <=> S-Adenosyl-L-homocysteine + proton + Menaquinone 8  (cytosol)
   Genes: 1169388.3.3927.peg
   MetaNetX MNXR68360

8. 1,4-dihydroxy-2-naphthoate octaprenyltransferase (DHNAOT4), EC 2.5.1.74
   1,4-Dihydroxy-2-naphthoate + proton + all-trans-Octaprenyl diphosphate => 2-Demethylmenaquinol 8 + Carbon dioxide + Diphosphate  (cytosol)
   Genes: WP_001307494.1
   MetaNetX MNXR55224

9. S-adenosylmethione:2-demthylmenaquinole methyltransferase (menaquinone 8) (AMMQLT8), EC 2.1.1.163
   2-Demethylmenaquinol 8 + S-Adenosyl-L-methionine => S-Adenosyl-L-homocysteine + proton + Menaquinol 8  (cytosol)
   MetaNetX MNXR710

10. 3-Dimethylubiquinonol 3-methyltransferase (DMQMT), EC 2.1.1.64
   2-Octaprenyl-3-methyl-5-hydroxy-6-methoxy-1,4-benzoquinol + S-Adenosyl-L-methionine => S-Adenosyl-L-homocysteine + proton + Ubiquinol-8  (cytosol)
   MetaNetX MNXR1632

11. 2-octaprenyl-6-hydroxyphenol methylase (OHPHM), EC 2.1.1.222, 2.1.1.64
   2-Octaprenyl-6-hydroxyphenol + S-Adenosyl-L-methionine => 2-Octaprenyl-6-methoxyphenol + S-Adenosyl-L-homocysteine + proton  (cytosol)
   Genes: 1169388.3.2276_11.peg or 1169388.3.2276_11.peg
   MetaNetX MNXR3953

12. 2-octaprenyl-6-methoxyphenol hydroxylase (2OMPHH), EC 1.14.13.-
   2-Octaprenyl-6-methoxyphenol + O2 => 2-Octaprenyl-6-methoxy-1,4-benzoquinone + Water  (cytosol)
   Genes: 1169388.3.2963.peg
   MetaNetX MNXR80794

13. 2-octaprenyl-6-methoxyphenol hydroxylase (anaerobic) (OMPHHX3), EC 1.14.13.-
   2-Octaprenyl-6-methoxyphenol + 2 ATP + 3 Water + Nicotinamide adenine dinucleotide => 2-Octaprenyl-6-methoxy-1,4-benzoquinol + 2 ADP + 3 proton + Nicotinamide adenine dinucleotide - reduced + 2 hydrogenphosphate  (cytosol)

14. 2-Octaprenyl-6-methoxy-benzoquinol methylase (OMBZLM), EC 2.1.1.201
   2-Octaprenyl-6-methoxy-1,4-benzoquinol + S-Adenosyl-L-methionine => 2-Octaprenyl-3-methyl-6-methoxy- 1,4-benzoquinol + S-Adenosyl-L-homocysteine + proton  (cytosol)
   MetaNetX MNXR69584

15. 2-Octaprenyl-3-methyl-6-methoxy-1,4-benzoquinol hydroxylase (anaerobic) (OMMBLHX3), EC 1.14.13.-
   2-Octaprenyl-3-methyl-6-methoxy- 1,4-benzoquinol + 2 ATP + 3 Water + Nicotinamide adenine dinucleotide => 2-Octaprenyl-3-methyl-5-hydroxy-6-methoxy-1,4-benzoquinol + 2 ADP + 3 proton + Nicotinamide adenine dinucleotide - reduced + 2 hydrogenphosphate  (cytosol)
   MetaNetX MNXR69587

16. Chorismate pyruvate lyase (CHRPL), EC 4.1.3.40
   chorismate => 4-hydroxybenzoate + Pyruvate  (cytosol)
   Genes: 1169388.3.4137_1.peg
   MetaNetX MNXR1161

17. Hydroxybenzoate octaprenyltransferase (HBZOPT), EC 2.5.1.39
   4-hydroxybenzoate + all-trans-Octaprenyl diphosphate => 3-Octaprenyl-4-hydroxybenzoate + Diphosphate  (cytosol)
   Genes: 1169388.3.4138_4.peg
   MetaNetX MNXR55621

18. Octaprenyl-hydroxybenzoate decarboxylase (OPHBDC), EC 4.1.1.-
   3-Octaprenyl-4-hydroxybenzoate + proton => 2-Octaprenylphenol + Carbon dioxide  (cytosol)
   Genes: 1169388.3.3935_6.peg
   MetaNetX MNXR3978

19. R04987 (NOPHMO), EC 1.14.13.-
   2-Octaprenylphenol + proton + Nicotinamide adenine dinucleotide phosphate - reduced + O2 => 2-Octaprenyl-6-hydroxyphenol + Water + Nicotinamide adenine dinucleotide phosphate  (cytosol)
   Genes: 1169388.3.2962.peg
   MetaNetX MNXR15867

20. 2-Octaprenylphenol hydroxylase (anaerobic) (OPHHX3)
   2-Octaprenylphenol + 2 ATP + 3 Water + Nicotinamide adenine dinucleotide => 2-Octaprenyl-6-hydroxyphenol + 2 ADP + 3 proton + Nicotinamide adenine dinucleotide - reduced + 2 hydrogenphosphate  (cytosol)
   MetaNetX MNXR3981

21. 2 succinyl 6 hydroxy 2 4 cyclohexadiene 1 carboxylate synthase (2S6HCC), EC 4.2.99.20, 2.2.1.9
   2-Oxoglutarate + proton + Isochorismate <=> 2-Succinyl-6-hydroxy-2,4-cyclohexadiene-1-carboxylate + Carbon dioxide + Pyruvate  (cytosol)
   MetaNetX MNXR27537

22. O-succinylbenzoate-CoA synthase (SUCBZS), EC 4.2.1.-
   2-Succinyl-6-hydroxy-2,4-cyclohexadiene-1-carboxylate => Water + o-Succinylbenzoate  (cytosol)
   Genes: 1169388.3.2304.peg
   MetaNetX MNXR4945

23. o-succinylbenzoate-CoA ligase (SUCBZL), EC 6.2.1.26
   ATP + Coenzyme A + o-Succinylbenzoate => AMP + Diphosphate + O-Succinylbenzoyl-CoA  (cytosol)
   Genes: 1169388.3.2303.peg
   MetaNetX MNXR4944

24. 1,4-dihydroxy-2-naphthoyl-CoA synthase (DHNAS)
   proton + O-Succinylbenzoyl-CoA => 1,4-Dihydroxy-2-naphthoyl-CoA + Water  (cytosol)
   Genes: WK1_RS10505

25. 1,4-dihydroxy-2-naphthoyl-CoA hydrolase (NCOAH)
   1,4-Dihydroxy-2-naphthoyl-CoA + Water => Coenzyme A + 1,4-Dihydroxy-2-naphthoate + proton  (cytosol)
   Genes: 1169388.3.1736.peg

26. naphthoate synthase (NPHS), EC 4.1.3.36
   O-Succinylbenzoyl-CoA => Coenzyme A + 1,4-Dihydroxy-2-naphthoate  (cytosol)
   Genes: 1169388.3.2305.peg
   MetaNetX MNXR3857

27. isochorismate synthase (ICHORS), EC 5.4.99.6
   chorismate <=> Isochorismate  (cytosol)
   Genes: 1169388.3.2308.peg
   MetaNetX MNXR3070

28. 2-succinyl-5-enolpyruvyl-6-hydroxy-3-cyclohexene-1-carboxylic-acid synthase (SEPHCHS), EC 2.2.1.9
   2-Oxoglutarate + proton + Isochorismate => 2-Succinyl-5-enolpyruvyl-6-hydroxy-3-cyclohexene-1-carboxylate + Carbon dioxide  (cytosol)
   Genes: 1169388.3.2307.peg
   MetaNetX MNXR57284

29. 2-succinyl-6-hydroxy-2,4-cyclohexadiene-1-carboxylate synthase (SHCHCS3), EC 4.2.99.20
   2-Succinyl-5-enolpyruvyl-6-hydroxy-3-cyclohexene-1-carboxylate => 2-Succinyl-6-hydroxy-2,4-cyclohexadiene-1-carboxylate + Pyruvate  (cytosol)
   Genes: 1169388.3.2306.peg
   MetaNetX MNXR57288

Genes: 1169388.3.656_16.peg, 1169388.3.2963.peg, 1169388.3.3927.peg, 1169388.3.4137_1.peg, WP_001307494.1, 1169388.3.4026.peg, WK1_RS10505, 1169388.3.2276_11.peg, 1169388.3.4138_4.peg, 1169388.3.2308.peg, 1169388.3.1736.peg, 1169388.3.2962.peg, 1169388.3.2305.peg, 1169388.3.3935_6.peg, 1169388.3.2307.peg, 1169388.3.2306.peg, 1169388.3.2303.peg, 1169388.3.2304.peg